De Novo Triacylglycerol Biosynthesis TG(14:1(9Z)/18:3(6Z,9Z,12Z)/18:1(11Z)) (SMP0170581)

Organism: Rattus norvegicus
Category: Metabolite Pathway / Metabolic
Propagated by homology from SMP0020961

Description
A triglyceride (TG, triacylglycerol, TAG, or triacylglyceride) is an ester derived from glycerol and three fatty acids. Triglycerides are the main constituents of body fat in humans and other animals, as well as vegetable fat. They are also present in the blood to enable the bidirectional transference of adipose fat and blood glucose from the liver, and are a major component of human skin oils. (Wikipedia) De novo biosynthesis of triglycerides is also known as the phosphatidic acid pathway, and it is mainly associated with the liver and adipose tissue. All membrane-localized enzymes are coloured dark green in the image. First, dihydroxyacetone phosphate (or glycerone phosphate) from glycolysis is used by the cytosolic enzyme glycerol-3-phosphate dehydrogenase [NAD(+)] to synthesize sn-glycerol 3-phosphate. Second, the mitochondrial outer membrane enzyme glycerol-3-phosphate acyltransferase esterifies an acyl-group to the sn-1 position of sn-glycerol 3-phosphate to form 1-acyl-sn-glycerol 3-phosphate (lysophosphatidic acid or LPA). The next three steps are localized to the endoplasmic reticulum membrane. The enzyme 1-acyl-sn-glycerol-3-phosphate acyltransferase converts LPA into phosphatidic acid (1,2-diacyl-sn-glycerol 3-phosphate) by esterifying an acyl-group to the sn-2 position of the glycerol backbone. Next, magnesium-dependent phosphatidate phosphatase catalyzes the conversion of phosphatidic acid into diacylglycerol. Last, the enzyme diacylglycerol O-acyltransferase synthesizes triacylglycerol from diacylglycerol and a fatty acyl-CoA.

Reactions among these elements
1. Dihydroxyacetone phosphate + NADH => Glycerol 3-phosphate + NAD; enzyme: Glycerol-3-phosphate dehydrogenase [NAD(+)], cytoplasmic
2. Myristoleoyl-CoA + Glycerol 3-phosphate => Coenzyme A + LysoPA(14:1(9Z)/0:0); enzyme: Glycerol-3-phosphate acyltransferase (Gpat2)
3. LysoPA(14:1(9Z)/0:0) + γ-Linolenoyl-CoA => Coenzyme A + PA(14:1(9Z)/18:3(6Z,9Z,12Z)); enzyme: 1-Acyl-sn-glycerol-3-phosphate acyltransferase
4. PA(14:1(9Z)/18:3(6Z,9Z,12Z)) + Water => DG(14:1(9Z)/18:3(6Z,9Z,12Z)/0:0) + Phosphate; enzyme: Phosphatidate phosphatase
5. DG(14:1(9Z)/18:3(6Z,9Z,12Z)/0:0) + cis-Vaccenoyl-CoA => TG(14:1(9Z)/18:3(6Z,9Z,12Z)/18:1(11Z)) + Coenzyme A; enzyme: Diacylglycerol O-acyltransferase

Proteins
Glycerol-3-phosphate dehydrogenase [NAD(+)], cytoplasmic (Gpd1, Q5I0F4)

Metabolites
cis-Vaccenoyl-CoA; Coenzyme A; DG(14:1(9Z)/18:3(6Z,9Z,12Z)/0:0); Dihydroxyacetone phosphate; Glycerol 3-phosphate; Hydrogen Ion; LysoPA(14:1(9Z)/0:0); Myristoleoyl-CoA; NAD; NADH; PA(14:1(9Z)/18:3(6Z,9Z,12Z)); Phosphate; TG(14:1(9Z)/18:3(6Z,9Z,12Z)/18:1(11Z)); Water; γ-Linolenoyl-CoA

References
PMID 15057822, PMID 22673903